One subsystem of akk_GCF_018847155.1 (Zhangjyfree/fast-mic-manuscript), a genome-scale metabolic model of an organism or community that the file does not name: 7 reactions and 7 genes.

1. meso-2,6-diaminoheptanedioate carboxy-lyase (L-lysine-forming), EC 4.1.1.20
   H+ + meso-2,6-Diaminopimelate -> CO2 + L-Lysine  (cytosol)
   Genes: NZ_CP072024_1_1037
   KEGG R00451; MetaNetX MNXR97141

2. ATP:L-aspartate 4-phosphotransferase, EC 2.7.2.4
   ATP + L-Aspartate <-> ADP + 4-Phospho-L-aspartate  (cytosol)
   Genes: NZ_CP072024_1_2147
   KEGG R00480; MetaNetX MNXR96085

3. L-Aspartate-4-semialdehyde:NADP+ oxidoreductase (phosphorylating), EC 1.2.1.11
   Phosphate + NADP + L-Aspartate4-semialdehyde <-> H+ + NADPH + 4-Phospho-L-aspartate  (cytosol)
   Genes: NZ_CP072024_1_443
   KEGG R02291; MetaNetX MNXR96039

4. L-Aspartate-4-semialdehyde hydro-lyase (adding pyruvate and cyclizing), EC 4.3.3.7
   Pyruvate + L-Aspartate4-semialdehyde -> H2O + H+ + (2S,4S)-4-Hydroxy-2,3,4,5-tetrahydrodipicolinate  (cytosol)
   Genes: NZ_CP072024_1_323

5. 2,3,4,5-Tetrahydrodipicolinate:NAD+ oxidoreductase, EC 1.17.1.8
   H+ + NADH + (2S,4S)-4-Hydroxy-2,3,4,5-tetrahydrodipicolinate -> H2O + NAD + tetrahydrodipicolinate  (cytosol)
   Genes: NZ_CP072024_1_322

6. LL-2,6-diaminoheptanedioate:2-oxoglutarate aminotransferase, EC 2.6.1.83
   2-Oxoglutarate + LL-2,6-Diaminopimelate <-> H2O + H+ + L-Glutamate + tetrahydrodipicolinate  (cytosol)
   Genes: NZ_CP072024_1_1950 or NZ_CP072024_1_531
   KEGG R07613; MetaNetX MNXR97144

7. 2,3,4,5-Tetrahydrodipicolinate:NADP+ oxidoreductase, EC 1.17.1.8
   H+ + NADPH + (2S,4S)-4-Hydroxy-2,3,4,5-tetrahydrodipicolinate -> H2O + NADP + tetrahydrodipicolinate  (cytosol)
   Genes: NZ_CP072024_1_322

Genes: NZ_CP072024_1_1037, NZ_CP072024_1_2147, NZ_CP072024_1_443, NZ_CP072024_1_323, NZ_CP072024_1_322, NZ_CP072024_1_1950, NZ_CP072024_1_531

Subsystem: L-lysine biosynthesis VI